One subsystem of AGORA2 Streptococcus agalactiae STIR CD 28, a genome-scale metabolic model of Streptococcus agalactiae STIR CD 28, version 2.01: 467 reactions and 131 genes (part 3 of 3).

- H+ [extracellular space] + Sodium [cytosol] <-> H+ [cytosol] + Sodium [extracellular space]. Sodium Proton Antiporter (H:Na Is 1:1), encoded by (SAG0132_RS112965 or SAG0132_RS112330) or (unknown gene and (SAG0132_RS112330 or SAG0132_RS112965)).
- Ammonium [extracellular space] <-> Ammonium [cytosol]. Transport of Ammonium ion (EC 3.2.1.18), no gene assigned.
- Nisoldipine (M5) Glucuronide [extracellular space] -> Nisoldipine (M5) Glucuronide [cytosol]. transport of D-Glucuronate Nisoldipine (M5) Glucuronide, encoded by 1154856.3.933_58.peg.
- Nisoldipine (M5) [cytosol] -> Nisoldipine (M5) [extracellular space]. beta-glucuronidase reaction product export Nisoldipine (M5), no gene assigned.
- Norverapamil Glucuronide [extracellular space] -> Norverapamil Glucuronide [cytosol]. transport of D-Glucuronate Norverapamil Glucuronide, encoded by 1154856.3.933_58.peg.
- Norverapamil [cytosol] -> Norverapamil [extracellular space]. beta-glucuronidase reaction product export Norverapamil, no gene assigned.
- N-Hydroxylated Phenacetin Glucuronide [extracellular space] -> N-Hydroxylated Phenacetin Glucuronide [cytosol]. transport of D-Glucuronate N-Hydroxylated Phenacetin Glucuronide, encoded by 1154856.3.933_58.peg.
- N-Hydroxylated Phenacetin [cytosol] -> N-Hydroxylated Phenacetin [extracellular space]. beta-glucuronidase reaction product export N-Hydroxylated Phenacetin, no gene assigned.
- O2 [extracellular space] -> O2 [cytosol]. O2 transport in via diffusion, no gene assigned.
- O-Desmethylepigalantamine Glucuronide [extracellular space] -> O-Desmethylepigalantamine Glucuronide [cytosol]. transport of D-Glucuronate O-Desmethylepigalantamine Glucuronide, encoded by 1154856.3.933_58.peg.
- O-Desmethylepigalantamine [cytosol] -> O-Desmethylepigalantamine [extracellular space]. beta-glucuronidase reaction product export O-Desmethylepigalantamine, no gene assigned.
- O-Desmethylgalantamine Glucuronide [extracellular space] -> O-Desmethylgalantamine Glucuronide [cytosol]. transport of D-Glucuronate O-Desmethylgalantamine Glucuronide, encoded by 1154856.3.933_58.peg.
- O-Desmethylgalantamine [cytosol] -> O-Desmethylgalantamine [extracellular space]. beta-glucuronidase reaction product export O-Desmethylgalantamine, no gene assigned.
- Etravarine Monohydroxylated Glucuronide (M7) [extracellular space] -> Etravarine Monohydroxylated Glucuronide (M7) [cytosol]. transport of D-Glucuronate Etravarine Monohydroxylated Glucuronide (M7), encoded by 1154856.3.933_58.peg.
- Etravarine Monohydroxylated (M1, M2, M3) [cytosol] -> Etravarine Monohydroxylated (M1, M2, M3) [extracellular space]. beta-glucuronidase reaction product export Etravarine Monohydroxylated (M1  M2  M3), no gene assigned.
- Phenobarbital O-Glucuronide [extracellular space] -> Phenobarbital O-Glucuronide [cytosol]. transport of D-Glucuronate Phenobarbital O-Glucuronide, encoded by 1154856.3.933_58.peg.
- P-Hydroxyphenobarbital [cytosol] -> P-Hydroxyphenobarbital [extracellular space]. beta-glucuronidase reaction product export P-Hydroxyphenobarbital, no gene assigned.
- H+ [extracellular space] + L-phenylalanine [extracellular space] <-> H+ [cytosol] + L-phenylalanine [cytosol]. L-phenylalanine reversible transport via proton symport, no gene assigned.
- 3-(3-Hydroxyphenyl)Propionate Glucuronide [extracellular space] -> 3-(3-Hydroxyphenyl)Propionate Glucuronide [cytosol]. transport of D-Glucuronate 3-(3-hydroxyphenyl)propionate glucuronide, encoded by 1154856.3.933_58.peg.
- p-hydroxyphenylpropionic acid [cytosol] -> p-hydroxyphenylpropionic acid [extracellular space]. beta-glucuronidase reaction product export 3-(3-hydroxyphenyl)propionate, no gene assigned.
- Phenacetin Glucuronide [extracellular space] -> Phenacetin Glucuronide [cytosol]. transport of D-Glucuronate Phenacetin Glucuronide, encoded by 1154856.3.933_58.peg.
- ATP [cytosol] + H2O [cytosol] + phosphate [extracellular space] -> ADP [cytosol] + H+ [cytosol] + 2 phosphate [cytosol]. phosphate transport via ABC system (EC 3.6.3.27), encoded by (SAG0132_RS117255 or SAG0132_RS111100) and (SAG0132_RS111105 or SAG0132_RS117250) and (SAG0132_RS111095 or SAG0132_RS117260) and (SAG0132_RS111090 or SAG0132_RS111085 or SAG0132_RS117265).
- ATP [cytosol] + H2O [cytosol] + (R)-Pantothenate [extracellular space] -> ADP [cytosol] + H+ [cytosol] + phosphate [cytosol] + (R)-Pantothenate [cytosol]. Pantothenate transport via ECF transporter, no gene assigned.
- Probenecid Acyl Beta-D-Glucuronide [extracellular space] -> Probenecid Acyl Beta-D-Glucuronide [cytosol]. transport of D-Glucuronate Probenecid Acyl Beta-D-Glucuronide, encoded by 1154856.3.933_58.peg.
- Probenecid [cytosol] -> Probenecid [extracellular space]. beta-glucuronidase reaction product export Probenecid, no gene assigned.
- Prontosil Glucuronide [extracellular space] -> Prontosil Glucuronide [cytosol]. transport of D-Glucuronate Prontosil Glucuronide, encoded by 1154856.3.933_58.peg.
- Prontosil [cytosol] -> Prontosil [extracellular space]. beta-glucuronidase reaction product export Prontosil, no gene assigned.
- Propranolol Glucuronide [extracellular space] -> Propranolol Glucuronide [cytosol]. transport of D-Glucuronate Propranolol Glucuronide, encoded by 1154856.3.933_58.peg.
- Propranolol [cytosol] -> Propranolol [extracellular space]. beta-glucuronidase reaction product export Propranolol, no gene assigned.
- ATP [cytosol] + H2O [cytosol] + L-proline [extracellular space] -> ADP [cytosol] + H+ [cytosol] + phosphate [cytosol] + L-proline [cytosol]. L-proline transport via ABC system, encoded by SAG0132_RS119070 or SAG0132_RS0110490.
- Paroxetine Mii Glucuronide [extracellular space] -> Paroxetine Mii Glucuronide [cytosol]. transport of D-Glucuronate Paroxetine Mii Glucuronide, encoded by 1154856.3.933_58.peg.
- Paroxetine Mii [cytosol] -> Paroxetine Mii [extracellular space]. beta-glucuronidase reaction product export Paroxetine Mii, no gene assigned.
- Paroxetine Mi Glucuronide [extracellular space] -> Paroxetine Mi Glucuronide [cytosol]. transport of D-Glucuronate Paroxetine Mi Glucuronide, encoded by 1154856.3.933_58.peg.
- Paroxetine Mi [cytosol] -> Paroxetine Mi [extracellular space]. beta-glucuronidase reaction product export Paroxetine Mi, no gene assigned.
- ATP [cytosol] + H2O [cytosol] + Putrescine [extracellular space] -> ADP [cytosol] + H+ [cytosol] + phosphate [cytosol] + Putrescine [cytosol]. Putrescine-ABC transport (EC 3.6.3.31), encoded by unknown gene and SAG0132_RS111625 and SAG0132_RS111635 and SAG0132_RS111630 and unknown genes and SAG0132_RS111620.
- pitavastatin-glucuronide [extracellular space] -> pitavastatin-glucuronide [cytosol]. transport of D-Glucuronate pitavastatin-glucuronide, encoded by 1154856.3.933_58.peg.
- pitavastatin [cytosol] -> pitavastatin [extracellular space]. beta-glucuronidase reaction product export pitavastatin, no gene assigned.
- pravastatin glucuronide [extracellular space] -> pravastatin glucuronide [cytosol]. transport of D-Glucuronate pravastatin glucuronide, encoded by 1154856.3.933_58.peg.
- pravastatin [cytosol] -> pravastatin [extracellular space]. beta-glucuronidase reaction product export pravastatin, no gene assigned.
- ATP [cytosol] + H2O [cytosol] + Ubiquinone-8 [extracellular space] -> ADP [cytosol] + H+ [cytosol] + phosphate [cytosol] + Ubiquinone-8 [cytosol]. Ubiquinone-8 uptake via ABC transporter, no gene assigned.
- Lactam N-Glucuronide Of R406 [extracellular space] -> Lactam N-Glucuronide Of R406 [cytosol]. transport of D-Glucuronate Lactam N-Glucuronide Of R406, encoded by 1154856.3.933_58.peg.
- R406 [cytosol] -> R406 [extracellular space]. beta-glucuronidase reaction product export R406, no gene assigned.
- Glucuronide R529 [extracellular space] -> Glucuronide R529 [cytosol]. transport of D-Glucuronate Glucuronide R529, encoded by 1154856.3.933_58.peg.
- R529 [cytosol] -> R529 [extracellular space]. beta-glucuronidase reaction product export R529, no gene assigned.
- regorafenib-N-ß-glucuronide [extracellular space] -> regorafenib-N-ß-glucuronide [cytosol]. Transport of regorafenib-glucuronide, encoded by 1154856.3.933_58.peg.
- Regorafenib [cytosol] -> Regorafenib [extracellular space]. beta-glucuronidase reaction product export regorafenib, no gene assigned.
- Repaglinide Acyl-Beta-D-Glucuronide [extracellular space] -> Repaglinide Acyl-Beta-D-Glucuronide [cytosol]. transport of D-Glucuronate Repaglinide Acyl-Beta-D-Glucuronide, encoded by 1154856.3.933_58.peg.
- Repaglinide [cytosol] -> Repaglinide [extracellular space]. beta-glucuronidase reaction product export Repaglinide, no gene assigned.
- H+ [extracellular space] + Riboflavin [extracellular space] <-> H+ [cytosol] + Riboflavin [cytosol]. riboflavin transport in via proton symport reversible, encoded by SAG0132_RS113560.
- SKF 104557 Carbamyl Glucuronide [extracellular space] -> SKF 104557 Carbamyl Glucuronide [cytosol]. transport of D-Glucuronate SKF 104557 Carbamyl Glucuronide, encoded by 1154856.3.933_58.peg.
- SKF 104557 (N-Despropyl Ropinirole) [cytosol] -> SKF 104557 (N-Despropyl Ropinirole) [extracellular space]. beta-glucuronidase reaction product export SKF 104557  (N-Despropyl Ropinirole), no gene assigned.
- SKF 96990 Glucuronide [extracellular space] -> SKF 96990 Glucuronide [cytosol]. transport of D-Glucuronate SKF 96990 Glucuronide, encoded by 1154856.3.933_58.peg.
- SKF 96990 [cytosol] -> SKF 96990 [extracellular space]. beta-glucuronidase reaction product export SKF 96990, no gene assigned.
- SKF 89124 Glucuronide [extracellular space] -> SKF 89124 Glucuronide [cytosol]. transport of D-Glucuronate SKF 89124 Glucuronide, encoded by 1154856.3.933_58.peg.
- Hydroxy Ropinirole [cytosol] -> Hydroxy Ropinirole [extracellular space]. beta-glucuronidase reaction product export Hydroxy Ropinirole, no gene assigned.
- rosuvastatin-glucuronide [extracellular space] -> rosuvastatin-glucuronide [cytosol]. transport of D-Glucuronate rosuvastatin-glucuronide, encoded by 1154856.3.933_58.peg.
- rosuvastatin [cytosol] -> rosuvastatin [extracellular space]. beta-glucuronidase reaction product export rosuvastatin, no gene assigned.
- R-6-Hydroxywarfarin Glucuronate [extracellular space] -> R-6-Hydroxywarfarin Glucuronate [cytosol]. transport of D-Glucuronate R-6-Hydroxywarfarin Glucuronate, encoded by 1154856.3.933_58.peg.
- R-6-Hydroxywarfarin [cytosol] -> R-6-Hydroxywarfarin [extracellular space]. beta-glucuronidase reaction product export R-6-Hydroxywarfarin, no gene assigned.
- R-7-Hydroxy Warfarin Glucuronate [extracellular space] -> R-7-Hydroxy Warfarin Glucuronate [cytosol]. transport of D-Glucuronate R-7-Hydroxy Warfarin Glucuronate, encoded by 1154856.3.933_58.peg.
- R-7-Hydroxywarfarin [cytosol] -> R-7-Hydroxywarfarin [extracellular space]. beta-glucuronidase reaction product export R-7-Hydroxywarfarin, no gene assigned.
- R-8-Hydroxywarfarin Glucuronate [extracellular space] -> R-8-Hydroxywarfarin Glucuronate [cytosol]. transport of D-Glucuronate R-8-Hydroxywarfarin Glucuronate, encoded by 1154856.3.933_58.peg.
- R-8-Hydroxywarfarin [cytosol] -> R-8-Hydroxywarfarin [extracellular space]. beta-glucuronidase reaction product export R-8-Hydroxywarfarin, no gene assigned.
- Phosphoenolpyruvate [cytosol] + Salicin [extracellular space] -> Pyruvate [cytosol] + Salicin 6-phosphate [cytosol]. salicin transport via PEP:Pyr PTS, encoded by SAG0132_RS120285 and (SAG0132_RS120145 or SAG0132_RS116415) and (SAG0132_RS120145 or SAG0132_RS116415) and unknown gene and (SAG0132_RS120145 or SAG0132_RS116415).
- Phosphoenolpyruvate [cytosol] + D-glucitol [extracellular space] -> Pyruvate [cytosol] + D-Sorbitol 6-phosphate [cytosol]. D sorbitol transport via PEPPyr PTS, encoded by SAG0132_RS120285 and unknown genes.
- Sb-611855 (Intermediate Of M3) [cytosol] -> Sb-611855 (Intermediate Of M3) [extracellular space]. beta-glucuronidase reaction product export Sb-611855 (Intermediate Of M3), no gene assigned.
- Sb_Y (Intermediate Of M4) [cytosol] -> Sb_Y (Intermediate Of M4) [extracellular space]. beta-glucuronidase reaction product export Sb_Y (Intermediate Of M4), no gene assigned.
- SCH 488128 [extracellular space] -> SCH 488128 [cytosol]. transport of D-Glucuronate SCH 488128, encoded by 1154856.3.933_58.peg.
- SCH 57871 Glucuronide [extracellular space] -> SCH 57871 Glucuronide [cytosol]. transport of D-Glucuronate SCH 57871 Glucuronide, encoded by 1154856.3.933_58.peg.
- SCH 57871 [cytosol] -> SCH 57871 [extracellular space]. beta-glucuronidase reaction product export SCH 57871, no gene assigned.
- H+ [extracellular space] + L-serine [extracellular space] <-> H+ [cytosol] + L-serine [cytosol]. L-serine reversible transport via proton symport, no gene assigned.
- Nw 1689 Acyl Glucuronide [extracellular space] -> Nw 1689 Acyl Glucuronide [cytosol]. transport of D-Glucuronate Nw 1689 Acyl Glucuronide, encoded by 1154856.3.933_58.peg.
- Nw 1689 (N-Dealkylated Safinamide) [cytosol] -> Nw 1689 (N-Dealkylated Safinamide) [extracellular space]. beta-glucuronidase reaction product export Nw 1689 (N-Dealkylated Safinamide), no gene assigned.
- Sulfathiazole Glucuronide [extracellular space] -> Sulfathiazole Glucuronide [cytosol]. transport of D-Glucuronate Sulfathiazole Glucuronide, encoded by 1154856.3.933_58.peg.
- Sulfathiazole [cytosol] -> Sulfathiazole [extracellular space]. beta-glucuronidase reaction product export Sulfathiazole, no gene assigned.
- simvastatin-acyl-glucuronide [extracellular space] -> simvastatin-acyl-glucuronide [cytosol]. transport of D-Glucuronate simvastatin-acyl-glucuronide, encoded by 1154856.3.933_58.peg.
- 2-Sulfamoylacetylphenol Glucuronide [extracellular space] -> 2-Sulfamoylacetylphenol Glucuronide [cytosol]. transport of D-Glucuronate 2-Sulfamoylacetylphenol Glucuronide, encoded by 1154856.3.933_58.peg.
- 2-Sulfamoylacetylphenol [cytosol] -> 2-Sulfamoylacetylphenol [extracellular space]. beta-glucuronidase reaction product export 2-Sulfamoylacetylphenol, no gene assigned.
- simvastatin dihydroxy acid form [cytosol] -> simvastatin dihydroxy acid form [extracellular space]. beta-glucuronidase reaction product export simvastatin dihydroxy acid form, no gene assigned.
- SN38 glucuronide [extracellular space] -> SN38 glucuronide [cytosol]. transport of D-Glucuronate SN38 glucuronide, encoded by 1154856.3.933_58.peg.
- SN-38 [cytosol] -> SN-38 [extracellular space]. beta-glucuronidase reaction product export SN-38 (active metabolite of irinotecan), no gene assigned.
- H+ [extracellular space] + sulfate [extracellular space] <-> H+ [cytosol] + sulfate [cytosol]. sulfate transport in via proton symport, no gene assigned.
- ATP [cytosol] + H2O [cytosol] + Spermidine [extracellular space] -> ADP [cytosol] + H+ [cytosol] + phosphate [cytosol] + Spermidine [cytosol]. spermidine transport via ABC system (EC 3.6.3.31), encoded by unknown gene and SAG0132_RS111630 and unknown gene and SAG0132_RS111620 and unknown gene and SAG0132_RS111625 and SAG0132_RS111635.
- Sulfinpyrazone Glucuronide [extracellular space] -> Sulfinpyrazone Glucuronide [cytosol]. transport of D-Glucuronate Sulfinpyrazone Glucuronide, encoded by 1154856.3.933_58.peg.
- Sulfinpyrazone Sulfone Glucuronide [extracellular space] -> Sulfinpyrazone Sulfone Glucuronide [cytosol]. transport of D-Glucuronate Sulfinpyrazone Sulfone Glucuronide, encoded by 1154856.3.933_58.peg.
- Sulfinpyrazone Sulfone [cytosol] -> Sulfinpyrazone Sulfone [extracellular space]. beta-glucuronidase reaction product export Sulfinpyrazone Sulfone, no gene assigned.
- Sulfinpyrazone [cytosol] -> Sulfinpyrazone [extracellular space]. beta-glucuronidase reaction product export Sulfinpyrazone, no gene assigned.
- Sitagliptin M3 (Ether Glucuronide Conjugate Of A Hydroxylated Derivative) [extracellular space] -> Sitagliptin M3 (Ether Glucuronide Conjugate Of A Hydroxylated Derivative) [cytosol]. transport of D-Glucuronate Sitagliptin M3 (Ether Glucuronide Conjugate Of A Hydroxylated Derivative), encoded by 1154856.3.933_58.peg.
- Sitagliptin M4 (N-Carbomyl Glucuronide Conjugate) [extracellular space] -> Sitagliptin M4 (N-Carbomyl Glucuronide Conjugate) [cytosol]. transport of D-Glucuronate Sitagliptin M4 (N-Carbomyl Glucuronide Conjugate), encoded by 1154856.3.933_58.peg.
- Sitagliptin [cytosol] -> Sitagliptin [extracellular space]. beta-glucuronidase reaction product export Sitagliptin, no gene assigned.
- Succinate [cytosol] <-> Succinate [extracellular space]. Succinate transport via diffusion, no gene assigned.
- Phosphoenolpyruvate [cytosol] + Sucrose [extracellular space] -> Pyruvate [cytosol] + Sucrose 6-phosphate [cytosol]. sucrose transport via PEP:Pyr PTS (EC 2.7.1.69), encoded by unknown gene and SAG0132_RS116730 and SAG0132_RS120285 and SAG0132_RS116730.
- S-4-Hydroxywarfarin Glucuronate [extracellular space] -> S-4-Hydroxywarfarin Glucuronate [cytosol]. transport of D-Glucuronate S-4-Hydroxywarfarin Glucuronate, encoded by 1154856.3.933_58.peg.
- S-4-Hydroxywarfarin [cytosol] -> S-4-Hydroxywarfarin [extracellular space]. beta-glucuronidase reaction product export S-4-Hydroxywarfarin, no gene assigned.
- S-6-Hydroxywarfarin Glucuronate [extracellular space] -> S-6-Hydroxywarfarin Glucuronate [cytosol]. transport of D-Glucuronate S-6-Hydroxywarfarin Glucuronate, encoded by 1154856.3.933_58.peg.
- S-6-Hydroxywarfarin [cytosol] -> S-6-Hydroxywarfarin [extracellular space]. beta-glucuronidase reaction product export S-6-Hydroxywarfarin, no gene assigned.
- N-(2-Methyl-3-Chlorophenyl)-Anthranilic Acid [extracellular space] -> N-(2-Methyl-3-Chlorophenyl)-Anthranilic Acid [cytosol]. transport of D-Glucuronate N-(2-Methyl-3-Chlorophenyl)-Anthranilic Acid, encoded by 1154856.3.933_58.peg.
- Troglitazone Glucuronide [extracellular space] -> Troglitazone Glucuronide [cytosol]. transport of D-Glucuronate Troglitazone Glucuronide, encoded by 1154856.3.933_58.peg.
- Troglitazone [cytosol] -> Troglitazone [extracellular space]. beta-glucuronidase reaction product export Troglitazone, no gene assigned.
- ATP [cytosol] + H2O [cytosol] + Thiamin [extracellular space] -> ADP [cytosol] + H+ [cytosol] + phosphate [cytosol] + Thiamin [cytosol]. thiamine transport via ABC system, encoded by 1154856.3.70.peg.
- H+ [extracellular space] + L-threonine [extracellular space] <-> H+ [cytosol] + L-threonine [cytosol]. L-threonine reversible transport via proton symport, no gene assigned.
- thiomethyl-sulphoxide-conjugate-acetaminophen [cytosol] -> thiomethyl-sulphoxide-conjugate-acetaminophen [extracellular space]. beta-glucuronidase reaction product export thiomethyl-sulphoxide-conjugate-acetaminophen, no gene assigned.
- Tolfenamic Acid 1A [cytosol] -> Tolfenamic Acid 1A [extracellular space]. beta-glucuronidase reaction product export Tolfenamic Acid 1A, no gene assigned.
- Tolfenamic Acid 1B [cytosol] -> Tolfenamic Acid 1B [extracellular space]. beta-glucuronidase reaction product export Tolfenamic Acid 1B, no gene assigned.
- Tolfenamic Acid 1X [cytosol] -> Tolfenamic Acid 1X [extracellular space]. beta-glucuronidase reaction product export Tolfenamic Acid 1X, no gene assigned.
- Tolfenamic Acid 2A [cytosol] -> Tolfenamic Acid 2A [extracellular space]. beta-glucuronidase reaction product export Tolfenamic Acid 2A, no gene assigned.
- Tolfenamic Acid 2 [cytosol] -> Tolfenamic Acid 2 [extracellular space]. beta-glucuronidase reaction product export Tolfenamic Acid 2, no gene assigned.
- Tolfenamic Acid 3 [cytosol] -> Tolfenamic Acid 3 [extracellular space]. beta-glucuronidase reaction product export Tolfenamic Acid 3, no gene assigned.
- Tolfenamic Acid 4 [cytosol] -> Tolfenamic Acid 4 [extracellular space]. beta-glucuronidase reaction product export Tolfenamic Acid 4, no gene assigned.
- N-(2-Hydroxymethyl-3-Chlorophenyl)-Anthranilic Acid [extracellular space] -> N-(2-Hydroxymethyl-3-Chlorophenyl)-Anthranilic Acid [cytosol]. transport of D-Glucuronate N-(2-Hydroxymethyl-3-Chlorophenyl)-Anthranilic Acid, encoded by 1154856.3.933_58.peg.
- N-(2-Hydroxymethyl-3-Chloro-4-Hydroxyphenyl)-Anthranilic Acid [extracellular space] -> N-(2-Hydroxymethyl-3-Chloro-4-Hydroxyphenyl)-Anthranilic Acid [cytosol]. transport of D-Glucuronate N-(2-Hydroxymethyl-3-Chloro-4-Hydroxyphenyl)-Anthranilic Acid, encoded by 1154856.3.933_58.peg.
- N-(2-Formyl-3-Chlorophenyl) Anthranilic Acid [extracellular space] -> N-(2-Formyl-3-Chlorophenyl) Anthranilic Acid [cytosol]. transport of D-Glucuronate N-(2-Formyl-3-Chlorophenyl) Anthranilic Acid, encoded by 1154856.3.933_58.peg.
- Tolfenamic Acid M4A [extracellular space] -> Tolfenamic Acid M4A [cytosol]. transport of D-Glucuronate Tolfenamic Acid M4A, encoded by 1154856.3.933_58.peg.
- N-(2-Methyl-3- Chloro-4-Hydroxyphenyl)-Anthranilic Acid [extracellular space] -> N-(2-Methyl-3- Chloro-4-Hydroxyphenyl)-Anthranilic Acid [cytosol]. transport of D-Glucuronate N-(2-Methyl-3- Chloro-4-Hydroxyphenyl)-Anthranilic Acid, encoded by 1154856.3.933_58.peg.
- Tolfenamic Acid M5A [extracellular space] -> Tolfenamic Acid M5A [cytosol]. transport of D-Glucuronate Tolfenamic Acid M5A, encoded by 1154856.3.933_58.peg.
- Tolfenamic Acid M5B [extracellular space] -> Tolfenamic Acid M5B [cytosol]. transport of D-Glucuronate Tolfenamic Acid M5B, encoded by 1154856.3.933_58.peg.
- N-(2-Carboxy-3-Chlorophenyl)-Anthranilic Acid [extracellular space] -> N-(2-Carboxy-3-Chlorophenyl)-Anthranilic Acid [cytosol]. transport of D-Glucuronate N-(2-Carboxy-3-Chlorophenyl)-Anthranilic Acid, encoded by 1154856.3.933_58.peg.
- N-(2-Methyl-3-Chloro-4-Metoxyphenyl)-Anthranilic Acid [extracellular space] -> N-(2-Methyl-3-Chloro-4-Metoxyphenyl)-Anthranilic Acid [cytosol]. transport of D-Glucuronate N-(2-Methyl-3-Chloro-4-Metoxyphenyl)-Anthranilic Acid, encoded by 1154856.3.933_58.peg.
- Tolfenamic Acid [cytosol] -> Tolfenamic Acid [extracellular space]. beta-glucuronidase reaction product export Tolfenamic Acid, no gene assigned.
- Telmisartan Glucuronide [extracellular space] -> Telmisartan Glucuronide [cytosol]. transport of D-Glucuronate Telmisartan Glucuronide, encoded by 1154856.3.933_58.peg.
- Telmisartan [cytosol] -> Telmisartan [extracellular space]. beta-glucuronidase reaction product export Telmisartan, no gene assigned.
- thiomethyl-conjugate-acetaminophen [cytosol] -> thiomethyl-conjugate-acetaminophen [extracellular space]. beta-glucuronidase reaction product export thiomethyl-conjugate-acetaminophen, no gene assigned.
- Tolcapone N-Acetyl Amino Glucuronide [extracellular space] -> Tolcapone N-Acetyl Amino Glucuronide [cytosol]. transport of D-Glucuronate Tolcapone N-Acetyl Amino Glucuronide, encoded by 1154856.3.933_58.peg.
- Tolcapone N-Acetyl Amino Metabolite [cytosol] -> Tolcapone N-Acetyl Amino Metabolite [extracellular space]. beta-glucuronidase reaction product export Tolcapone N-Acetyl Amino Metabolite, no gene assigned.
- Tolcapone Amine Glucuronide [extracellular space] -> Tolcapone Amine Glucuronide [cytosol]. transport of D-Glucuronate Tolcapone Amine Glucuronide, encoded by 1154856.3.933_58.peg.
- Tolcapone Amine Derivative [cytosol] -> Tolcapone Amine Derivative [extracellular space]. beta-glucuronidase reaction product export Tolcapone Amine Derivative, no gene assigned.
- Tolcapone 3-Beta-D-Glucuronide [extracellular space] -> Tolcapone 3-Beta-D-Glucuronide [cytosol]. transport of D-Glucuronate Tolcapone 3-Beta-D-Glucuronide, encoded by 1154856.3.933_58.peg.
- Tolcapone [cytosol] -> Tolcapone [extracellular space]. beta-glucuronidase reaction product export Tolcapone?è, no gene assigned.
- Tempol Hydroxylamine [cytosol] -> Tempol Hydroxylamine [extracellular space]. beta-glucuronidase reaction product export Tempol Hydroxylamine, no gene assigned.
- Tempol 1-O-Glucuronide And 4-O-Glucoside [extracellular space] -> Tempol 1-O-Glucuronide And 4-O-Glucoside [cytosol]. transport of D-Glucuronate Tempol 1-O-Glucuronide And 4-O-Glucoside, encoded by 1154856.3.933_58.peg.
- Tempol 4-O-Glucuronide [extracellular space] -> Tempol 4-O-Glucuronide [cytosol]. transport of D-Glucuronate Tempol 4-O-Glucuronide, encoded by 1154856.3.933_58.peg.
- Tempol 4-O-Glucoside [cytosol] -> Tempol 4-O-Glucoside [extracellular space]. beta-glucuronidase reaction product export Tempol 4-O-Glucoside, no gene assigned.
- Phosphoenolpyruvate [cytosol] + Trehalose [extracellular space] -> Pyruvate [cytosol] + alpha,alpha-Trehalose 6-phosphate [cytosol]. trehalose transport via PEP:Pyr PTS (EC 2.7.1.69), encoded by SAG0132_RS115575 and SAG0132_RS120285 and SAG0132_RS115575 and unknown gene.
- H+ [extracellular space] + L-tryptophan [extracellular space] <-> H+ [cytosol] + L-tryptophan [cytosol]. L-tryptophan reversible transport via proton symport, no gene assigned.
- thiomethyl-sulphoxide-acetaminophen-glucuronide [extracellular space] -> thiomethyl-sulphoxide-acetaminophen-glucuronide [cytosol]. transport of D-Glucuronate thiomethyl-sulphoxide-acetaminophen-glucuronide, encoded by 1154856.3.933_58.peg.
- H+ [extracellular space] + L-tyrosine [extracellular space] <-> H+ [cytosol] + L-tyrosine [cytosol]. L-tyrosine reversible transport via proton symport, no gene assigned.
- H+ [extracellular space] + uracil [extracellular space] -> H+ [cytosol] + uracil [cytosol]. uracil transport in via proton symport, encoded by SAG0132_RS118720.
- ATP [cytosol] + H2O [cytosol] + L-valine [extracellular space] -> ADP [cytosol] + H+ [cytosol] + phosphate [cytosol] + L-valine [cytosol]. L-valine transport via ABC system, encoded by 1154856.3.227_22.peg or 1154856.3.228_23.peg or 1154856.3.229_26.peg or 1154856.3.230_25.peg or 1154856.3.231_24.peg.
- L-valine [extracellular space] <-> L-valine [cytosol]. L-Valine Transport via Diffusion (Extracellular to Cytosol), encoded by 1154856.3.1304_29.peg.
- H+ [extracellular space] + L-valine [extracellular space] -> H+ [cytosol] + L-valine [cytosol]. L valine transport in via proton symport, encoded by SAG0132_RS116985 or SAG0132_RS118070.
- Sodium [extracellular space] + L-valine [extracellular space] -> Sodium [cytosol] + L-valine [cytosol]. L-Valine Transport in via Sodium Symport, encoded by 1154856.3.752_27.peg.
- H+ [extracellular space] + Xanthine [extracellular space] -> H+ [cytosol] + Xanthine [cytosol]. xanthine transport in via proton symport, encoded by 1154856.3.1895.peg.
- 16-Glucuronide-estriol [extracellular space] -> 16-Glucuronide-estriol [cytosol]. Transport of estriol-16-glucuronide, encoded by 1154856.3.933_58.peg.
- Chloride [extracellular space] <-> Chloride [cytosol]. Major Facilitator(MFS) TCDB:2.A.1.14.6, encoded by SAG0132_RS119815 or SAG0132_RS118545.
- 1,4-Dihydroxy-2-naphthoate [extracellular space] <-> 1,4-Dihydroxy-2-naphthoate [cytosol]. Transport of 1,4-Dihydroxy-2-naphthoate, hypothetical reaction, no gene assigned.
- Cadmium [cytosol] + H+ [extracellular space] + potassium [extracellular space] <-> Cadmium [extracellular space] + H+ [cytosol] + potassium [cytosol]. cadmium transport out via antiport, reversible, encoded by SAG0132_RS115165.
- potassium [extracellular space] <-> potassium [cytosol]. potassium transport via uniport reversible (facilitated diffusion), no gene assigned.
- H+ [extracellular space] + potassium [cytosol] -> H+ [cytosol] + potassium [extracellular space]. potassium proton antiporter irreversible, encoded by (SAG0132_RS117015 or SAG0132_RS119550) or (SAG0132_RS117010 or SAG0132_RS119545).
- H+ [extracellular space] + potassium [extracellular space] + Zinc [cytosol] <-> H+ [cytosol] + potassium [cytosol] + Zinc [extracellular space]. Zinc transport out via antiport, encoded by SAG0132_RS115165.
- ATP [cytosol] + H2O [cytosol] + Zinc [extracellular space] -> ADP [cytosol] + H+ [cytosol] + phosphate [cytosol] + Zinc [cytosol]. zinc transport via ABC system (EC 3.6.3.5), encoded by unknown gene and SAG0132_RS115415 and SAG0132_RS115410.
- ATP [cytosol] + Cu2+ [extracellular space] + H2O [cytosol] -> ADP [cytosol] + Cu2+ [cytosol] + H+ [cytosol] + phosphate [cytosol]. Copper transport via ABC system (EC 3.6.3.4), encoded by SAG0132_RS117770.
- ATP [cytosol] + Cu2+ [cytosol] + H2O [cytosol] -> ADP [cytosol] + Cu2+ [extracellular space] + H+ [cytosol] + phosphate [cytosol]. Copper export via ATPase (EC 3.6.3, 3.6.3.4), encoded by SAG0132_RS117770.
- Hesperetin 3-O-Glucuronide (Aglycone Of Hesperidin) [extracellular space] -> Hesperetin 3-O-Glucuronide (Aglycone Of Hesperidin) [cytosol]. transport of D-Glucuronate Hesperetin 3-O-Glucuronide (Aglycone Of Hesperidin), encoded by 1154856.3.933_58.peg.
- Hesperetin 3-O-Glucuronide (Aglycone Of Hesperidin) [cytosol] -> Hesperetin 3-O-Glucuronide (Aglycone Of Hesperidin) [extracellular space]. beta-glucuronidase reaction product export Hesperetin 3-O-Glucuronide (Aglycone Of Hesperidin), no gene assigned.
- Hesperetin 7-O-Glucuronide (Aglycone Of Hesperidin) [extracellular space] -> Hesperetin 7-O-Glucuronide (Aglycone Of Hesperidin) [cytosol]. transport of D-Glucuronate Hesperetin 7-O-Glucuronide (Aglycone Of Hesperidin), encoded by 1154856.3.933_58.peg.
- Hesperetin 7-O-Glucuronide (Aglycone Of Hesperidin) [cytosol] -> Hesperetin 7-O-Glucuronide (Aglycone Of Hesperidin) [extracellular space]. beta-glucuronidase reaction product export Hesperetin 7-O-Glucuronide (Aglycone Of Hesperidin), no gene assigned.
- ATP [cytosol] + H2O [cytosol] + magnesium [extracellular space] -> ADP [cytosol] + H+ [cytosol] + magnesium [cytosol] + phosphate [cytosol]. magnesium transport via ABC system (EC 3.6.3.2), no gene assigned.
- magnesium [cytosol] <-> magnesium [extracellular space]. magnesium transport in/out via permease (no H+), encoded by (QOR44_RS04195 [WP_000634649.1] or WP_000812121.1) or (SAG0132_RS115320 or SAG0132_RS116660 or SAG0132_RS120535).
- ATP [cytosol] + H2O [cytosol] + D-ribose [cytosol] -> ADP [cytosol] + H+ [cytosol] + phosphate [cytosol] + D-ribose [extracellular space]. D-ribose transport out via ABC system, encoded by SAG0132_RS117620 and SAG0132_RS117630 and SAG0132_RS117625 and SAG0132_RS117615.
- ATP [cytosol] + H2O [cytosol] + D-ribose [extracellular space] -> ADP [cytosol] + H+ [cytosol] + phosphate [cytosol] + D-ribose [cytosol]. D-ribose transport via ABC system (EC 3.6.3.17), encoded by SAG0132_RS117615 and SAG0132_RS117625 and SAG0132_RS117630 and SAG0132_RS117620.
- N-(2-Methyl-3-Chloro-5-Hydroxyphenyl)-Anthranilic Acid [extracellular space] -> N-(2-Methyl-3-Chloro-5-Hydroxyphenyl)-Anthranilic Acid [cytosol]. transport of D-Glucuronate N-(2-Methyl-3-Chloro-5-Hydroxyphenyl)-Anthranilic Acid, encoded by 1154856.3.933_58.peg.
- N-(2-Methyl-3-Chloro-5-Hydroxyphenyl)-Anthranilic Acid [cytosol] -> N-(2-Methyl-3-Chloro-5-Hydroxyphenyl)-Anthranilic Acid [extracellular space]. beta-glucuronidase reaction product export N-(2-Methyl-3-Chloro-5-Hydroxyphenyl)-Anthranilic Acid, no gene assigned.

Subsystem: Transport, extracellular